6-hydroxymethyl-dihydropterin diphosphate biosynthesis III (Chlamydia) in an organism or community that the file does not name
Subsystem of DF (cumbof/muODE), a genome-scale metabolic model of an organism or community that the file does not name. It holds 5 reactions and 2 genes.

1. GTP 7,8-8,9-dihydrolase (diphosphate-forming), EC 3.5.4.25
   3 H2O + GTP => PPi + 3 H+ + Formate + 2,5-Diamino-6-(5'-phosphoribosylamino)-4-pyrimidineone  (cytosol)
   Genes: CP102279_1_803
   KEGG R00425; MetaNetX MNXR100455

2. 2-amino-4-hydroxy-6-(D-erythro-1,2,3-trihydroxypropyl)-7,8-dihydropteridine glycolaldehyde-lyase, EC 4.1.2.25
   Dihydroneopterin => Glycolaldehyde + 6-hydroxymethyl dihydropterin  (cytosol)
   Genes: CP102279_1_2369
   MetaNetX MNXR97415

3. ATP:2-amino-4-hydroxy-6-hydroxymethyl-7,8-dihydropteridine 6'-pyrophosphotransferase, EC 2.7.6.3
   ATP + 6-hydroxymethyl dihydropterin => H+ + AMP + 2-Amino-4-hydroxy-6-hydroxymethyl-7-8-dihydropteridinediphosphate  (cytosol)
   Genes: CP102279_1_2369
   KEGG R03503; MetaNetX MNXR100694

4. Dihydroneopterin monophosphate dephosphorylase, EC 3.6.1.-
   Phosphate + Dihydroneopterin <=> H2O + Dihydroneopterin phosphate  (cytosol)
   MetaNetX MNXR97679

5. 2-amino-4-hydroxy-6-hydroxymethyldihydropteridine diphosphokinase, EC 2.7.6.3
   ATP + 2-amino-6-[1-hydroxyethyl]-7-methyl-7,8-dihydropterin => 2 H+ + AMP + [1-(2-amino-7-methyl-4-oxo-7,8-dihydro-3H-pteridin-6-yl)]ethyl diphosphate  (cytosol)
   Genes: CP102279_1_2369

Genes: CP102279_1_803, CP102279_1_2369